A KEGG organism pathway
Organism: Streptomyces sp. JH002 (Prokaryotes > Bacteria > Actinomycetota > Streptomyces)
Genes are placed on KEGG's reference pathway by orthology. The organism may not use every step.

Reaction sequence 1 (genes listed for only part of it):
Step 1: D-Glucose 1-phosphate => dTDP-glucose. dTTP + D-Glucose 1-phosphate <=> Diphosphate + dTDP-glucose (R02328, EC 2.7.7.24). Catalysed by glucose-1-phosphate thymidylyltransferase: rfbA (H7827_10090).
Step 2: dTDP-glucose => dTDP-4-oxo-6-deoxy-D-glucose. dTDP-glucose <=> dTDP-4-oxo-6-deoxy-D-glucose + H2O (R06513, EC 4.2.1.46). Catalysed by dTDP-glucose 4,6-dehydratase: rfbB (H7827_09965).
Step 3: dTDP-4-oxo-6-deoxy-D-glucose => dTDP-4-dehydro-beta-L-rhamnose. Reaction R06514. No gene is listed for this step.
Step 4: dTDP-4-dehydro-beta-L-rhamnose => dTDP-L-rhamnose. Reaction R02777. No gene is listed for this step.

Further reactions:
Streptomycin => Streptomycin 6-phosphate. ATP + Streptomycin <=> ADP + Streptomycin 6-phosphate (R02225, EC 2.7.1.72). Catalysed by streptomycin 6-kinase: H7827_07035.
D-Glucose 6-phosphate <=> 1D-myo-Inositol 3-phosphate (R07324, EC 5.5.1.4). Catalysed by myo-inositol-1-phosphate synthase: H7827_14875, H7827_15600.
1D-myo-Inositol 3-phosphate => myo-Inositol. 1D-myo-Inositol 3-phosphate + H2O <=> myo-Inositol + Orthophosphate (R01187, EC 3.1.3.25). Catalysed by myo-inositol-1(or 4)-monophosphatase: H7827_05060.
myo-Inositol => 2,4,6/3,5-Pentahydroxycyclohexanone. myo-Inositol + NAD+ <=> 2,4,6/3,5-Pentahydroxycyclohexanone + NADH + H+ (R01183, EC 1.1.1.18). Catalysed by myo-inositol 2-dehydrogenase / D-chiro-inositol 1-dehydrogenase: H7827_19880.
D-Glucose => D-Glucose 6-phosphate. ATP + D-Glucose <=> ADP + D-Glucose 6-phosphate (R00299, EC 2.7.1.2). Catalysed by glucokinase: H7827_01760, H7827_04260, H7827_12195, H7827_23340.

Name of this pathway: Streptomycin biosynthesis - Streptomyces sp. JH002
KEGG pathway strj00521
Class: Metabolism > Biosynthesis of other secondary metabolites

Streptomycin is an aminocyclitol-aminoglycoside antibiotic produced by Streptomyces griseus. Streptomycin consists of aminocyclitol (streptidine), 6-deoxyhexose (streptose), and N-methyl-L-glucosamine moieties, which are formed by independent biosynthetic pathways. All of the moieties are derived from D-glucose. The streptidine moiety is synthesized via myo-inositol, which is then oxidized at C-1 and transaminated to give scyllo-inosamine. After phosphorylation, the compound is transamidinated by arginine. The same procedure is repeated at the C-3 position. The streptose moiety is made from D-glucose via a dTDP-glucose pathway. The exact biosynthetic route for the N-methyl-L-glucosamine moiety is unknown, though the biosynthetic gene cluster have been proposed.
